A KEGG organism pathway
Organism: Halomicrobium mukohataei JP60 (Prokaryotes > Archaea > Methanobacteriota > Halomicrobium)
Genes are placed on KEGG's reference pathway by orthology. The organism may not use every step.

[Reaction sequence 1]
1. Chorismate => Anthranilate. Chorismate + Ammonia <=> Anthranilate + Pyruvate + H2O (R00985, EC 4.1.3.27). Catalysed by anthranilate synthase component I: pabB (E5139_01930), trpE (E5139_11965); anthranilate synthase component II: E5139_01925, E5139_11960. Alternatively: Chorismate + L-Glutamine <=> Anthranilate + Pyruvate + L-Glutamate (R00986, EC 4.1.3.27). Catalysed by anthranilate synthase component I: pabB, trpE; anthranilate synthase component II: E5139_01925, E5139_11960.
2. Anthranilate <=> N-(5-Phospho-D-ribosyl)anthranilate. N-(5-Phospho-D-ribosyl)anthranilate + Diphosphate <=> Anthranilate + 5-Phospho-alpha-D-ribose 1-diphosphate (R01073, EC 2.4.2.18). Catalysed by anthranilate phosphoribosyltransferase: E5139_11055, trpD (E5139_11975).
3. N-(5-Phospho-D-ribosyl)anthranilate <=> 1-(2-Carboxyphenylamino)-1-deoxy-D-ribulose 5-phosphate (R03509, EC 5.3.1.24). Catalysed by phosphoribosylanthranilate isomerase: E5139_11970.
4. 1-(2-Carboxyphenylamino)-1-deoxy-D-ribulose 5-phosphate <=> Indoleglycerol phosphate. 1-(2-Carboxyphenylamino)-1-deoxy-D-ribulose 5-phosphate <=> Indoleglycerol phosphate + CO2 + H2O (R03508, EC 4.1.1.48). Catalysed by indole-3-glycerol phosphate synthase: E5139_02460.
5. Indoleglycerol phosphate <=> L-Tryptophan. L-Serine + Indoleglycerol phosphate <=> L-Tryptophan + D-Glyceraldehyde 3-phosphate + H2O (R02722, EC 4.2.1.20). Catalysed by tryptophan synthase alpha chain: E5139_02450; tryptophan synthase beta chain: trpB (E5139_02455), trpB (E5139_06070).

[Reaction sequence 2 (genes listed for only part of it)]
1. Phosphoenolpyruvate + D-Erythrose 4-phosphate => 2-Dehydro-3-deoxy-D-arabino-heptonate 7-phosphate. Reaction R01826. No gene is listed for this step.
2. 2-Dehydro-3-deoxy-D-arabino-heptonate 7-phosphate => 3-Dehydroquinate. Reaction R03083. No gene is listed for this step.
3. 3-Dehydroquinate <=> 3-Dehydroshikimate. 3-Dehydroquinate <=> 3-Dehydroshikimate + H2O (R03084, EC 4.2.1.10). Catalysed by 3-dehydroquinate dehydratase I: E5139_02430.
4. 3-Dehydroshikimate <=> Shikimate. Shikimate + NADP+ <=> 3-Dehydroshikimate + NADPH + H+ (R02413, EC 1.1.1.25). Catalysed by shikimate dehydrogenase: E5139_01940.
5. Shikimate => Shikimate 3-phosphate. ATP + Shikimate <=> ADP + Shikimate 3-phosphate (R02412, EC 2.7.1.71). Catalysed by shikimate kinase: E5139_14865.
6. Shikimate 3-phosphate <=> 5-O-(1-Carboxyvinyl)-3-phosphoshikimate. Phosphoenolpyruvate + Shikimate 3-phosphate <=> Orthophosphate + 5-O-(1-Carboxyvinyl)-3-phosphoshikimate (R03460, EC 2.5.1.19). Catalysed by 3-phosphoshikimate 1-carboxyvinyltransferase: aroA (E5139_00490).
7. 5-O-(1-Carboxyvinyl)-3-phosphoshikimate => Chorismate. 5-O-(1-Carboxyvinyl)-3-phosphoshikimate <=> Chorismate + Orthophosphate (R01714, EC 4.2.3.5). Catalysed by chorismate synthase: aroC (E5139_00485).

[Reaction sequence 3]
1. Chorismate <=> Prephenate (R01715, EC 5.4.99.5). Catalysed by chorismate mutase: E5139_14870.
2. Prephenate => Phenylpyruvate. Prephenate <=> Phenylpyruvate + H2O + CO2 (R01373, EC 4.2.1.51). Catalysed by prephenate dehydratase: pheA (E5139_08075).
3. Phenylpyruvate <=> L-Phenylalanine. L-Phenylalanine + 2-Oxoglutarate <=> Phenylpyruvate + L-Glutamate (R00694, EC 2.6.1.1, 2.6.1.9). Catalysed by aspartate aminotransferase: E5139_01390, E5139_12670; histidinol-phosphate aminotransferase: E5139_15005.

[Reaction sequence 4]
1. Chorismate <=> Prephenate. Reaction R01715 (E5139_14870), as in step 1 of reaction sequence 3.
2. Prephenate <=> 3-(4-Hydroxyphenyl)pyruvate. Prephenate + NAD+ <=> 3-(4-Hydroxyphenyl)pyruvate + CO2 + NADH + H+ (R01728, EC 1.3.1.12). Catalysed by prephenate dehydrogenase: E5139_14910.
3. 3-(4-Hydroxyphenyl)pyruvate <=> L-Tyrosine. L-Tyrosine + 2-Oxoglutarate <=> 3-(4-Hydroxyphenyl)pyruvate + L-Glutamate (R00734, EC 2.6.1.1, 2.6.1.9). Catalysed by aspartate aminotransferase: E5139_01390, E5139_12670; histidinol-phosphate aminotransferase: E5139_15005.

[Further reactions]
  L-Arogenate => L-Phenylalanine. L-Arogenate <=> L-Phenylalanine + H2O + CO2 (R00691, EC 4.2.1.51). Catalysed by prephenate dehydratase: pheA.
  Indoleglycerol phosphate <=> Indole. Indoleglycerol phosphate <=> Indole + D-Glyceraldehyde 3-phosphate (R02340, EC 4.2.1.20). Catalysed by tryptophan synthase alpha chain: E5139_02450; tryptophan synthase beta chain: trpB.
  Indole => L-Tryptophan. L-Serine + Indole <=> L-Tryptophan + H2O (R00674, EC 4.2.1.20). Catalysed by tryptophan synthase alpha chain: E5139_02450; tryptophan synthase beta chain: trpB.
  6-Deoxy-5-ketofructose 1-phosphate + L-Aspartate 4-semialdehyde => 2-Amino-3,7-dideoxy-D-threo-hept-6-ulosonic acid. L-Aspartate 4-semialdehyde + 6-Deoxy-5-ketofructose 1-phosphate <=> 2-Amino-3,7-dideoxy-D-threo-hept-6-ulosonic acid + Hydroxypyruvaldehyde phosphate (R08568, EC 2.2.1.10). Catalysed by fructose-bisphosphate aldolase / 2-amino-3,7-dideoxy-D-threo-hept-6-ulosonate synthase: E5139_02445.
  2-Amino-3,7-dideoxy-D-threo-hept-6-ulosonic acid => 3-Dehydroquinate. 2-Amino-3,7-dideoxy-D-threo-hept-6-ulosonic acid + H2O + NAD+ <=> 3-Dehydroquinate + Ammonia + NADH + H+ (R08569, EC 1.4.1.24). Catalysed by 3-dehydroquinate synthase II: E5139_02440.

Name of this pathway: Phenylalanine, tyrosine and tryptophan biosynthesis - Halomicrobium mukohataei JP60
KEGG pathway halz00400
Class: Metabolism > Amino acid metabolism

[Modules complete in this genome]
  Tryptophan biosynthesis, chorismate => tryptophan (M00023)
